A KEGG organism pathway
Organism: Pontibacter actiniarum (Prokaryotes > Bacteria > Bacteroidota > Pontibacter)
Genes are placed on KEGG's reference pathway by orthology. The organism may not use every step.
Only part of this genome's gene assignments is listed here.

Reaction sequence 1:
(1) ADP => dADP. dADP + Thioredoxin disulfide + H2O <=> Thioredoxin + ADP (R02017, EC 1.17.4.1). Catalysed by ribonucleoside-diphosphate reductase alpha chain: CA264_06820, CA264_16805; ribonucleoside-diphosphate reductase beta chain: CA264_16800.
(2) dADP <=> dATP. ATP + dADP <=> ADP + dATP (R01137, EC 2.7.4.6). Catalysed by nucleoside-diphosphate kinase: CA264_18820.
(3) New starting compound: GDP => dGDP. dGDP + Thioredoxin disulfide + H2O <=> GDP + Thioredoxin (R02019, EC 1.17.4.1). Catalysed by ribonucleoside-diphosphate reductase alpha chain: CA264_06820, CA264_16805; ribonucleoside-diphosphate reductase beta chain: CA264_16800.
(4) dGDP <=> dGTP. ATP + dGDP <=> ADP + dGTP (R01857, EC 2.7.4.6). Catalysed by nucleoside-diphosphate kinase: CA264_18820.
(5) New starting compound: CDP => dCDP. dCDP + Thioredoxin disulfide + H2O <=> Thioredoxin + CDP (R02024, EC 1.17.4.1). Catalysed by ribonucleoside-diphosphate reductase alpha chain: CA264_06820, CA264_16805; ribonucleoside-diphosphate reductase beta chain: CA264_16800.
(6) dCDP <=> dCTP. ATP + dCDP <=> ADP + dCTP (R02326, EC 2.7.4.6). Catalysed by nucleoside-diphosphate kinase: CA264_18820.
(7) New starting compound: UDP <=> dUDP. dUDP + Thioredoxin disulfide + H2O <=> Thioredoxin + UDP (R02018, EC 1.17.4.1). Catalysed by ribonucleoside-diphosphate reductase alpha chain: CA264_06820, CA264_16805; ribonucleoside-diphosphate reductase beta chain: CA264_16800.
(8) dUDP <=> dUTP. ATP + dUDP <=> ADP + dUTP (R02331, EC 2.7.4.6). Catalysed by nucleoside-diphosphate kinase: CA264_18820.

Reaction sequence 2:
(1) IMP => Xanthosine 5'-phosphate. IMP + NAD+ + H2O <=> Xanthosine 5'-phosphate + NADH + H+ (R01130, EC 1.1.1.205). Catalysed by IMP dehydrogenase: CA264_19750.
(2) Xanthosine 5'-phosphate => GMP. ATP + Xanthosine 5'-phosphate + Ammonia <=> AMP + Diphosphate + GMP (R01230, EC 6.3.5.2). Catalysed by GMP synthase (glutamine-hydrolysing): CA264_08025. Alternatively: ATP + Xanthosine 5'-phosphate + L-Glutamine + H2O <=> AMP + Diphosphate + GMP + L-Glutamate (R01231, EC 6.3.5.2). Catalysed by GMP synthase (glutamine-hydrolysing): CA264_08025.
(3) GMP <=> GDP. ATP + GMP <=> ADP + GDP (R00332, EC 2.7.4.8). Catalysed by guanylate kinase: CA264_19225.
(4) GDP <=> GTP. ATP + GDP <=> ADP + GTP (R00330, EC 2.7.4.6). Catalysed by nucleoside-diphosphate kinase: CA264_18820.

Reaction sequence 3:
(1) UMP <=> UDP. ATP + UMP <=> ADP + UDP (R00158, EC 2.7.4.22). Catalysed by uridylate kinase: CA264_19240.
(2) UDP <=> UTP. ATP + UDP <=> ADP + UTP (R00156, EC 2.7.4.6). Catalysed by nucleoside-diphosphate kinase: CA264_18820.
(3) UTP => CTP. ATP + UTP + Ammonia <=> ADP + Orthophosphate + CTP (R00571, EC 6.3.4.2). Catalysed by CTP synthase: CA264_04810. Alternatively: ATP + UTP + L-Glutamine + H2O <=> ADP + Orthophosphate + CTP + L-Glutamate (R00573, EC 6.3.4.2). Catalysed by CTP synthase: CA264_04810.
(4) CTP <=> CDP. ATP + CDP <=> ADP + CTP (R00570, EC 2.7.4.6). Catalysed by nucleoside-diphosphate kinase: CA264_18820.

Reaction sequence 4:
(1) IMP => N6-(1,2-Dicarboxyethyl)-AMP. GTP + IMP + L-Aspartate <=> GDP + Orthophosphate + N6-(1,2-Dicarboxyethyl)-AMP (R01135, EC 6.3.4.4). Catalysed by adenylosuccinate synthase: CA264_01440.
(2) N6-(1,2-Dicarboxyethyl)-AMP => AMP. N6-(1,2-Dicarboxyethyl)-AMP <=> Fumarate + AMP (R01083, EC 4.3.2.2). Catalysed by adenylosuccinate lyase: CA264_01520.
(3) AMP <=> ADP. ATP + AMP <=> 2 ADP (R00127, EC 2.7.4.3). Catalysed by adenylate kinase: CA264_13380.
(4) ADP <=> ATP. ATP + NDP <=> ADP + Nucleoside triphosphate (R00331, EC 2.7.4.6). Catalysed by nucleoside-diphosphate kinase: CA264_18820.

Reaction sequence 5:
(1) GMP => Guanosine. GMP + H2O <=> Guanosine + Orthophosphate (R01227, EC 3.1.3.5). Catalysed by 5'-nucleotidase: CA264_20715; 5'/3'-nucleotidase: CA264_12185.
(2) Guanosine <=> Guanine. Guanosine + Orthophosphate <=> Guanine + alpha-D-Ribose 1-phosphate (R02147, EC 2.4.2.1). Catalysed by purine-nucleoside phosphorylase: CA264_02225.
(3) Guanine => Xanthine. Guanine + H2O <=> Xanthine + Ammonia (R01676, EC 3.5.4.3). Catalysed by guanine deaminase: CA264_07905.
(4) Xanthine => Urate. Xanthine + NAD+ + H2O <=> Urate + NADH + H+ (R02103, EC 1.17.1.4). Catalysed by xanthine dehydrogenase YagR molybdenum-binding subunit: CA264_10500; xanthine dehydrogenase YagS FAD-binding subunit: CA264_10505; xanthine dehydrogenase YagT iron-sulfur-binding subunit: CA264_10510.

Reaction sequence 6 (genes listed for only part of it):
(1) UDP <=> dUDP. Reaction R02018 (CA264_06820, CA264_16805, CA264_16800), as in step 7 of reaction sequence 1.
(2) dUDP <=> dUTP. Reaction R02331 (CA264_18820), as in step 8 of reaction sequence 1.
(3) dUTP => dUMP. dUTP + H2O <=> dUMP + Diphosphate (R02100, EC 3.6.1.23). Catalysed by dUTP diphosphatase: CA264_14495.
(4) dUMP => dTMP. dUMP + 5,10-Methylenetetrahydrofolate <=> Dihydrofolate + dTMP (R02101, EC 2.1.1.45). Catalysed by thymidylate synthase: CA264_05465.
(5) dTMP => dTDP. Reaction R02094.
(6) dTDP <=> dTTP. ATP + dTDP <=> ADP + dTTP (R02093, EC 2.7.4.6). Catalysed by nucleoside-diphosphate kinase: CA264_18820.

Reaction sequence 7 (genes listed for only part of it):
(1) AMP => IMP. Reaction R00181.
(2) IMP => Inosine. IMP + H2O <=> Inosine + Orthophosphate (R01126, EC 3.1.3.5). Catalysed by 5'-nucleotidase: CA264_20715; 5'/3'-nucleotidase: CA264_12185.
(3) From the substrate of step 1: AMP => Adenosine. AMP + H2O <=> Adenosine + Orthophosphate (R00183, EC 3.1.3.5). Catalysed by 5'-nucleotidase: CA264_20715; 5'/3'-nucleotidase: CA264_12185.
(4) Adenosine => Inosine. Reaction R01560.
(5) Inosine <=> Hypoxanthine. Inosine + Orthophosphate <=> Hypoxanthine + alpha-D-Ribose 1-phosphate (R01863, EC 2.4.2.1). Catalysed by purine-nucleoside phosphorylase: CA264_02225.
(6) Hypoxanthine => Xanthine. Hypoxanthine + NAD+ + H2O <=> Xanthine + NADH + H+ (R01768, EC 1.17.1.4). Catalysed by xanthine dehydrogenase YagR molybdenum-binding subunit: CA264_10500; xanthine dehydrogenase YagS FAD-binding subunit: CA264_10505; xanthine dehydrogenase YagT iron-sulfur-binding subunit: CA264_10510.
(7) Xanthine => Urate. Reaction R02103 (CA264_10500, CA264_10505, CA264_10510), as in step 4 of reaction sequence 5.

Further reactions:
  AMP => Adenine. AMP + H2O <=> Adenine + D-Ribose 5-phosphate (R00182, EC 3.2.2.4). Catalysed by AMP nucleosidase: CA264_04330.
  Adenine => Hypoxanthine. Adenine + H2O <=> Hypoxanthine + Ammonia (R01244, EC 3.5.4.2). Catalysed by adenine deaminase: CA264_13745.
  Hypoxanthine => IMP. IMP + Diphosphate <=> Hypoxanthine + 5-Phospho-alpha-D-ribose 1-diphosphate (R01132, EC 2.4.2.8). Catalysed by hypoxanthine phosphoribosyltransferase: CA264_13385.
  dGTP => Deoxyguanosine. dGTP + H2O <=> Deoxyguanosine + Triphosphate (R01856, EC 3.1.5.1). Catalysed by dGTPase: CA264_16685.
  dGMP => Deoxyguanosine. dGMP + H2O <=> Deoxyguanosine + Orthophosphate (R01968, EC 3.1.3.5). Catalysed by 5'-nucleotidase: CA264_20715; 5'/3'-nucleotidase: CA264_12185.
  Deoxyguanosine <=> Guanine. Deoxyguanosine + Orthophosphate <=> Guanine + 2-Deoxy-D-ribose 1-phosphate (R01969, EC 2.4.2.1). Catalysed by purine-nucleoside phosphorylase: CA264_02225.
  Guanine => GMP. GMP + Diphosphate <=> Guanine + 5-Phospho-alpha-D-ribose 1-diphosphate (R01229, EC 2.4.2.8). Catalysed by hypoxanthine phosphoribosyltransferase: CA264_13385.
  dGMP <=> dGDP. ATP + dGMP <=> ADP + dGDP (R02090, EC 2.7.4.8). Catalysed by guanylate kinase: CA264_19225.
  Cytosine => Uracil. Cytosine + H2O <=> Uracil + Ammonia (R00974, EC 3.5.4.1). Catalysed by cytosine/creatinine deaminase: CA264_09270.
  Uracil => UMP. UMP + Diphosphate <=> Uracil + 5-Phospho-alpha-D-ribose 1-diphosphate (R00966, EC 2.4.2.9). Catalysed by uracil phosphoribosyltransferase: CA264_14760; pyrimidine operon attenuation protein / uracil phosphoribosyltransferase: CA264_19895, CA264_20470.
  UMP => Uridine. UMP + H2O <=> Uridine + Orthophosphate (R00963, EC 3.1.3.5). Catalysed by 5'-nucleotidase: CA264_20715; 5'/3'-nucleotidase: CA264_12185.
  Uridine => UMP. ATP + Uridine <=> ADP + UMP (R00964, EC 2.7.1.48). Catalysed by uridine kinase: CA264_19885.
  Uridine => UMP. GTP + Uridine <=> GDP + UMP (R00968, EC 2.7.1.48). Catalysed by uridine kinase: CA264_19885.
  Uridine <=> Uracil. Uridine + Orthophosphate <=> Uracil + alpha-D-Ribose 1-phosphate (R01876, EC 2.4.2.3). Catalysed by uridine phosphorylase: CA264_00930.
  CMP => Cytidine. CMP + H2O <=> Cytidine + Orthophosphate (R00511, EC 3.1.3.5). Catalysed by 5'-nucleotidase: CA264_20715; 5'/3'-nucleotidase: CA264_12185.
  Cytidine => CMP. ATP + Cytidine <=> ADP + CMP (R00513, EC 2.7.1.48). Catalysed by uridine kinase: CA264_19885.
  CMP <=> CDP. ATP + CMP <=> ADP + CDP (R00512, EC 2.7.4.25). Catalysed by CMP/dCMP kinase: CA264_13740.
  Cytidine => CMP. GTP + Cytidine <=> GDP + CMP (R00517, EC 2.7.1.48). Catalysed by uridine kinase: CA264_19885.
  Cytidine => Uridine. Cytidine + H2O <=> Uridine + Ammonia (R01878, EC 3.5.4.5). Catalysed by cytidine deaminase: CA264_00815.
  dUMP => Deoxyuridine. dUMP + H2O <=> Deoxyuridine + Orthophosphate (R02102, EC 3.1.3.5). Catalysed by 5'-nucleotidase: CA264_20715; 5'/3'-nucleotidase: CA264_12185.
  Deoxyuridine => dUMP. ATP + Deoxyuridine <=> ADP + dUMP (R02099, EC 2.7.1.21). Catalysed by thymidine kinase: CA264_18790.
  dCMP => Deoxycytidine. dCMP + H2O <=> Deoxycytidine + Orthophosphate (R01664, EC 3.1.3.5). Catalysed by 5'-nucleotidase: CA264_20715; 5'/3'-nucleotidase: CA264_12185.
  Deoxycytidine => dCMP. ATP + Deoxycytidine <=> ADP + dCMP (R01666, EC 2.7.1.74). Catalysed by deoxyadenosine/deoxycytidine kinase: CA264_12870.
  dCMP <=> dCDP. ATP + dCMP <=> ADP + dCDP (R01665, EC 2.7.4.25). Catalysed by CMP/dCMP kinase: CA264_13740.
  Deoxycytidine => Deoxyuridine. Deoxycytidine + H2O <=> Deoxyuridine + Ammonia (R02485, EC 3.5.4.5). Catalysed by cytidine deaminase: CA264_00815.
  dCTP => dUTP. dCTP + H2O <=> dUTP + Ammonia (R02325, EC 3.5.4.13). Catalysed by dCTP deaminase: CA264_08040.
  dTMP => Thymidine. dTMP + H2O <=> Thymidine + Orthophosphate (R01569, EC 3.1.3.5). Catalysed by 5'-nucleotidase: CA264_20715; 5'/3'-nucleotidase: CA264_12185.
  Thymidine => dTMP. ATP + Thymidine <=> ADP + dTMP (R01567, EC 2.7.1.21). Catalysed by thymidine kinase: CA264_18790.
  Thymidine <=> Thymine. Thymidine + Orthophosphate <=> Thymine + 2-Deoxy-D-ribose 1-phosphate (R01570, EC 2.4.2.4). Catalysed by thymidine phosphorylase: CA264_21650.
  Adenosine <=> Adenine. Adenosine + Orthophosphate <=> Adenine + alpha-D-Ribose 1-phosphate (R01561, EC 2.4.2.1). Catalysed by purine-nucleoside phosphorylase: CA264_02225.
  Xanthine => Xanthosine 5'-phosphate. Xanthosine 5'-phosphate + Diphosphate <=> Xanthine + 5-Phospho-alpha-D-ribose 1-diphosphate (R02142, EC 2.4.2.8). Catalysed by hypoxanthine phosphoribosyltransferase: CA264_13385.
  Xanthosine 5'-phosphate => Xanthosine. Xanthosine 5'-phosphate + H2O <=> Xanthosine + Orthophosphate (R02719, EC 3.1.3.5). Catalysed by 5'-nucleotidase: CA264_20715; 5'/3'-nucleotidase: CA264_12185.
  Xanthosine <=> Xanthine. Xanthosine + Orthophosphate <=> Xanthine + alpha-D-Ribose 1-phosphate (R02297, EC 2.4.2.1). Catalysed by purine-nucleoside phosphorylase: CA264_02225.
  XTP => Xanthosine 5'-phosphate. XTP + H2O <=> Xanthosine 5'-phosphate + Diphosphate (R02720, EC 3.6.1.66). Catalysed by XTP/dITP diphosphohydrolase: CA264_19890.
  dIDP <=> dITP. ATP + dIDP <=> ADP + dITP (R03530, EC 2.7.4.6). Catalysed by nucleoside-diphosphate kinase: CA264_18820.
  dITP => 2'-Deoxyinosine 5'-phosphate. dITP + H2O <=> 2'-Deoxyinosine 5'-phosphate + Diphosphate (R03531, EC 3.6.1.66). Catalysed by XTP/dITP diphosphohydrolase: CA264_19890.
  2'-Deoxyinosine 5'-phosphate => Deoxyinosine. 2'-Deoxyinosine 5'-phosphate + H2O <=> Deoxyinosine + Orthophosphate (R12958, EC 3.1.3.5). Catalysed by 5'-nucleotidase: CA264_20715; 5'/3'-nucleotidase: CA264_12185.
  Deoxyinosine <=> Hypoxanthine. Deoxyinosine + Orthophosphate <=> Hypoxanthine + 2-Deoxy-D-ribose 1-phosphate (R02748, EC 2.4.2.1). Catalysed by purine-nucleoside phosphorylase: CA264_02225.
  XTP => XDP. XTP + H2O <=> XDP + Orthophosphate (R12589, EC 3.6.1.73). Catalysed by inosine/xanthosine triphosphatase: CA264_08805.
  ITP => IDP. ITP + H2O <=> IDP + Orthophosphate (R00719, EC 3.6.1.73). Catalysed by inosine/xanthosine triphosphatase: CA264_08805.
  IDP <=> ITP. ATP + IDP <=> ADP + ITP (R00722, EC 2.7.4.6). Catalysed by nucleoside-diphosphate kinase: CA264_18820.
  dAMP <=> dADP. ATP + dAMP <=> ADP + dADP (R01547, EC 2.7.4.3). Catalysed by adenylate kinase: CA264_13380.
  dAMP => Deoxyadenosine. dAMP + H2O <=> Deoxyadenosine + Orthophosphate (R02088, EC 3.1.3.5). Catalysed by 5'-nucleotidase: CA264_20715; 5'/3'-nucleotidase: CA264_12185.
  Deoxyadenosine => dAMP. ATP + Deoxyadenosine <=> ADP + dAMP (R02089, EC 2.7.1.76). Catalysed by deoxyadenosine/deoxycytidine kinase: CA264_12870.
  Deoxyadenosine <=> Adenine. Deoxyadenosine + Orthophosphate <=> Adenine + 2-Deoxy-D-ribose 1-phosphate (R02557, EC 2.4.2.1). Catalysed by purine-nucleoside phosphorylase: CA264_02225.

The pathway described above: Nucleotide metabolism - Pontibacter actiniarum
KEGG pathway pact01232
Class: Pathway map

Modules complete in this genome:
  Adenine ribonucleotide biosynthesis, IMP => ADP,ATP (M00049)
  Guanine ribonucleotide biosynthesis, IMP => GDP,GTP (M00050)
  Pyrimidine ribonucleotide biosynthesis, UMP => UDP/UTP,CDP/CTP (M00052)
  Deoxyribonucleotide biosynthesis, ADP/GDP/CDP/UDP => dATP/dGTP/dCTP/dUTP (M00053)
  Guanine ribonucleotide degradation, GMP => Urate (M00959)
